# Carbon metabolism - Neorhizobium petrolearium
KEGG pathway npm01200
Organism: Neorhizobium petrolearium (Prokaryotes > Bacteria > Alphaproteobacteria > Neorhizobium)
The steps and any description are KEGG's general ones. This genome's genes are matched to them by orthology.
Only part of this genome's gene assignments is listed here.
Class: Pathway map

[Reductive pentose phosphate cycle (Calvin cycle) (module M00165, complete in this genome)]
1. CO2 + D-Ribulose 1,5-bisphosphate => 3-Phospho-D-glycerate. D-Ribulose 1,5-bisphosphate + CO2 + H2O <=> 2 3-Phospho-D-glycerate (R00024, EC 4.1.1.39). Catalysed by ribulose-bisphosphate carboxylase large chain: QEO92_19150; ribulose-bisphosphate carboxylase small chain: QEO92_19145.
2. 3-Phospho-D-glycerate <=> 3-Phospho-D-glyceroyl phosphate. ATP + 3-Phospho-D-glycerate <=> ADP + 3-Phospho-D-glyceroyl phosphate (R01512, EC 2.7.2.3). Catalysed by phosphoglycerate kinase: QEO92_16515.
3. 3-Phospho-D-glyceroyl phosphate <=> D-Glyceraldehyde 3-phosphate. D-Glyceraldehyde 3-phosphate + Orthophosphate + NAD+ <=> 3-Phospho-D-glyceroyl phosphate + NADH + H+ (R01061, EC 1.2.1.12). Catalysed by glyceraldehyde 3-phosphate dehydrogenase (phosphorylating): gap (QEO92_16495).
4. D-Glyceraldehyde 3-phosphate <=> Glycerone phosphate (R01015, EC 5.3.1.1). Catalysed by triosephosphate isomerase (TIM): tpiA (QEO92_09995).
5. D-Glyceraldehyde 3-phosphate + Glycerone phosphate <=> D-Fructose 1,6-bisphosphate. D-Fructose 1,6-bisphosphate <=> Glycerone phosphate + D-Glyceraldehyde 3-phosphate (R01068, EC 4.1.2.13). Catalysed by fructose-bisphosphate aldolase, class I: QEO92_16520; fructose-bisphosphate aldolase, class II: fba (QEO92_19155).
6. D-Fructose 1,6-bisphosphate => D-Fructose 6-phosphate. D-Fructose 1,6-bisphosphate + H2O <=> D-Fructose 6-phosphate + Orthophosphate (R00762, EC 3.1.3.11). Catalysed by fructose-1,6-bisphosphatase I: QEO92_19170.
7. D-Fructose 6-phosphate + D-Glyceraldehyde 3-phosphate <=> D-Erythrose 4-phosphate + D-Xylulose 5-phosphate (R01067, EC 2.2.1.1). Catalysed by transketolase: QEO92_15235, QEO92_15240, tkt (QEO92_16490), tkt (QEO92_19160).
8. D-Erythrose 4-phosphate + Glycerone phosphate => Sedoheptulose 1,7-bisphosphate. Sedoheptulose 1,7-bisphosphate <=> Glycerone phosphate + D-Erythrose 4-phosphate (R01829, EC 4.1.2.13). Catalysed by fructose-bisphosphate aldolase, class I: QEO92_16520; fructose-bisphosphate aldolase, class II: fba.
9. From the product of step 7: D-Erythrose 4-phosphate + D-Fructose 6-phosphate <=> Sedoheptulose 7-phosphate + D-Glyceraldehyde 3-phosphate. Sedoheptulose 7-phosphate + D-Glyceraldehyde 3-phosphate <=> D-Erythrose 4-phosphate + D-Fructose 6-phosphate (R08575, EC 2.2.1.2). Catalysed by transaldolase: tal (QEO92_17240).
10. From the product of step 8: Sedoheptulose 1,7-bisphosphate => Sedoheptulose 7-phosphate. Reaction R01845.
11. Sedoheptulose 7-phosphate + D-Glyceraldehyde 3-phosphate <=> D-Ribose 5-phosphate + D-Xylulose 5-phosphate (R01641, EC 2.2.1.1). Catalysed by transketolase: QEO92_15235, QEO92_15240, tkt.
12. D-Ribose 5-phosphate <=> D-Ribulose 5-phosphate (R01056, EC 5.3.1.6). Catalysed by ribose 5-phosphate isomerase A: rpiA (QEO92_09235).
13. From the product of step 11: D-Xylulose 5-phosphate <=> D-Ribulose 5-phosphate. D-Ribulose 5-phosphate <=> D-Xylulose 5-phosphate (R01529, EC 5.1.3.1). Catalysed by ribulose-phosphate 3-epimerase: rpe (QEO92_09495), rpe (QEO92_19135).
14. D-Ribulose 5-phosphate => D-Ribulose 1,5-bisphosphate. ATP + D-Ribulose 5-phosphate <=> ADP + D-Ribulose 1,5-bisphosphate (R01523, EC 2.7.1.19). Catalysed by phosphoribulokinase: QEO92_19165.

[Pentose phosphate pathway (Pentose phosphate cycle) (module M00004, complete in this genome)]
1. beta-D-Glucose 6-phosphate => D-Glucono-1,5-lactone 6-phosphate. beta-D-Glucose 6-phosphate + NADP+ <=> D-Glucono-1,5-lactone 6-phosphate + NADPH + H+ (R02736, EC 1.1.1.363, 1.1.1.49). Catalysed by glucose-6-phosphate 1-dehydrogenase: zwf (QEO92_01665). Alternatively: beta-D-Glucose 6-phosphate + NAD+ <=> D-Glucono-1,5-lactone 6-phosphate + NADH + H+ (R10907, EC 1.1.1.363). Catalysed by glucose-6-phosphate 1-dehydrogenase: zwf.
2. D-Glucono-1,5-lactone 6-phosphate => 6-Phospho-D-gluconate. D-Glucono-1,5-lactone 6-phosphate + H2O <=> 6-Phospho-D-gluconate (R02035, EC 3.1.1.31). Catalysed by 6-phosphogluconolactonase: pgl (QEO92_01660).
3. 6-Phospho-D-gluconate => D-Ribulose 5-phosphate. 6-Phospho-D-gluconate + NADP+ <=> D-Ribulose 5-phosphate + CO2 + NADPH + H+ (R01528, EC 1.1.1.44). Catalysed by 6-phosphogluconate dehydrogenase: gndA (QEO92_10415). Alternatively: 6-Phospho-D-gluconate + NAD+ <=> D-Ribulose 5-phosphate + CO2 + NADH + H+ (R10221, EC 1.1.1.343). Catalysed by 6-phosphogluconate dehydrogenase: gndA.
4. D-Ribulose 5-phosphate <=> D-Xylulose 5-phosphate. Reaction R01529 (rpe), as in step 13 of module M00165.
5. From the product of step 3: D-Ribulose 5-phosphate <=> D-Ribose 5-phosphate. Reaction R01056 (rpiA), as in step 12 of module M00165.
6. D-Ribose 5-phosphate + D-Xylulose 5-phosphate <=> Sedoheptulose 7-phosphate + D-Glyceraldehyde 3-phosphate. Reaction R01641 (QEO92_15235, QEO92_15240, tkt), as in step 11 of module M00165.
7. Sedoheptulose 7-phosphate + D-Glyceraldehyde 3-phosphate <=> D-Erythrose 4-phosphate + D-Fructose 6-phosphate. Reaction R08575 (tal), as in step 9 of module M00165.
8. D-Erythrose 4-phosphate + D-Xylulose 5-phosphate <=> D-Fructose 6-phosphate + D-Glyceraldehyde 3-phosphate. Reaction R01067 (QEO92_15235, QEO92_15240, tkt), as in step 7 of module M00165.
9. D-Fructose 6-phosphate <=> alpha-D-Glucose 6-phosphate. alpha-D-Glucose 6-phosphate <=> D-Fructose 6-phosphate (R13199, EC 5.3.1.9). Catalysed by glucose-6-phosphate isomerase: pgi (QEO92_00450).
10. alpha-D-Glucose 6-phosphate <=> beta-D-Glucose 6-phosphate (R02739, EC 5.3.1.9). Catalysed by glucose-6-phosphate isomerase: pgi.

[Glycolysis (Embden-Meyerhof pathway), glucose => pyruvate (module M00001, complete in this genome)]
1. alpha-D-Glucose => alpha-D-Glucose 6-phosphate. ATP + alpha-D-Glucose <=> ADP + alpha-D-Glucose 6-phosphate (R01786, EC 2.7.1.2). Catalysed by glucokinase: QEO92_18490, QEO92_25860; glucokinase: QEO92_28710.
2. alpha-D-Glucose 6-phosphate <=> D-Fructose 6-phosphate. Reaction R13199 (pgi), as in step 9 of module M00004.
3. D-Fructose 6-phosphate => D-Fructose 1,6-bisphosphate. ATP + D-Fructose 6-phosphate <=> ADP + D-Fructose 1,6-bisphosphate (R00756, EC 2.7.1.11). Catalysed by 6-phosphofructokinase 2: QEO92_24550.
4. D-Fructose 1,6-bisphosphate <=> Glycerone phosphate + D-Glyceraldehyde 3-phosphate. Reaction R01068 (QEO92_16520, fba), as in step 5 of module M00165.
5. Glycerone phosphate <=> D-Glyceraldehyde 3-phosphate. Reaction R01015 (tpiA), as in step 4 of module M00165.
6. D-Glyceraldehyde 3-phosphate <=> 3-Phospho-D-glyceroyl phosphate. Reaction R01061 (gap), as in step 3 of module M00165.
7. 3-Phospho-D-glyceroyl phosphate <=> 3-Phospho-D-glycerate. Reaction R01512 (QEO92_16515), as in step 2 of module M00165.
8. 3-Phospho-D-glycerate <=> 2-Phospho-D-glycerate. 2-Phospho-D-glycerate <=> 3-Phospho-D-glycerate (R01518, EC 5.4.2.11). Catalysed by 2,3-bisphosphoglycerate-dependent phosphoglycerate mutase: QEO92_25840.
9. 2-Phospho-D-glycerate <=> Phosphoenolpyruvate. 2-Phospho-D-glycerate <=> Phosphoenolpyruvate + H2O (R00658, EC 4.2.1.11). Catalysed by enolase 1/2/3: eno (QEO92_08745).
10. Phosphoenolpyruvate => Pyruvate. ATP + Pyruvate <=> ADP + Phosphoenolpyruvate (R00200, EC 2.7.1.40). Catalysed by pyruvate kinase: QEO92_10920, pyk (QEO92_16650).

[Citrate cycle (TCA cycle, Krebs cycle) (module M00009, complete in this genome)]
1. Acetyl-CoA + Oxaloacetate <=> Citrate. Citrate + CoA <=> Acetyl-CoA + H2O + Oxaloacetate (R00351, EC 2.3.3.1). Catalysed by citrate synthase: gltA (QEO92_08720), QEO92_09970, QEO92_09980.
2. Citrate => Isocitrate. Citrate <=> cis-Aconitate + H2O (R01325, EC 4.2.1.3). Catalysed by aconitate hydratase: acnA (QEO92_14670), acnA (QEO92_21625). Then: Isocitrate <=> cis-Aconitate + H2O (R01900, EC 4.2.1.3). Catalysed by aconitate hydratase: acnA. Alternatively: Citrate <=> Isocitrate (R01324, EC 4.2.1.3). Catalysed by aconitate hydratase: acnA.
3. Isocitrate => 2-Oxoglutarate. Isocitrate + NADP+ <=> Oxalosuccinate + NADPH + H+ (R01899, EC 1.1.1.42). Catalysed by isocitrate dehydrogenase: QEO92_08305. Then: Oxalosuccinate <=> 2-Oxoglutarate + CO2 (R00268, EC 1.1.1.42). Catalysed by isocitrate dehydrogenase: QEO92_08305. Alternatively: Isocitrate + NADP+ <=> 2-Oxoglutarate + CO2 + NADPH + H+ (R00267, EC 1.1.1.42). Catalysed by isocitrate dehydrogenase: QEO92_08305.
4. 2-Oxoglutarate + Enzyme N6-(lipoyl)lysine => [Dihydrolipoyllysine-residue succinyltransferase] S-succinyldihydrolipoyllysine. 2-Oxoglutarate + Thiamin diphosphate <=> 3-Carboxy-1-hydroxypropyl-ThPP + CO2 (R00621, EC 1.2.4.2). Catalysed by 2-oxoglutarate dehydrogenase E1 component: QEO92_21335. Then: 3-Carboxy-1-hydroxypropyl-ThPP + Enzyme N6-(lipoyl)lysine <=> [Dihydrolipoyllysine-residue succinyltransferase] S-succinyldihydrolipoyllysine + Thiamin diphosphate (R03316, EC 1.2.4.2). Catalysed by 2-oxoglutarate dehydrogenase E1 component: QEO92_21335. Alternatively: 2-Oxoglutarate + Enzyme N6-(lipoyl)lysine <=> [Dihydrolipoyllysine-residue succinyltransferase] S-succinyldihydrolipoyllysine + CO2 (R01700, EC 1.2.4.2). Catalysed by 2-oxoglutarate dehydrogenase E1 component: QEO92_21335.
5. [Dihydrolipoyllysine-residue succinyltransferase] S-succinyldihydrolipoyllysine => Succinyl-CoA + Enzyme N6-(dihydrolipoyl)lysine. Succinyl-CoA + Enzyme N6-(dihydrolipoyl)lysine <=> CoA + [Dihydrolipoyllysine-residue succinyltransferase] S-succinyldihydrolipoyllysine (R02570, EC 2.3.1.61). Catalysed by 2-oxoglutarate dehydrogenase E2 component (dihydrolipoamide succinyltransferase): odhB (QEO92_21330).
6. Enzyme N6-(dihydrolipoyl)lysine => Enzyme N6-(lipoyl)lysine. Enzyme N6-(dihydrolipoyl)lysine + NAD+ <=> Enzyme N6-(lipoyl)lysine + NADH + H+ (R07618, EC 1.8.1.4). Catalysed by dihydrolipoyl dehydrogenase: lpdA (QEO92_08780), lpdA (QEO92_16175), lpdA (QEO92_21315).
7. Succinyl-CoA <=> Succinate. ATP + Succinate + CoA <=> ADP + Orthophosphate + Succinyl-CoA (R00405, EC 6.2.1.5). Catalysed by succinyl-CoA synthetase alpha subunit: sucD (QEO92_21340); succinyl-CoA synthetase beta subunit: sucC (QEO92_21345). Alternatively: Succinyl-CoA + Acetate <=> Acetyl-CoA + Succinate (R10343, EC 2.8.3.18). Catalysed by succinyl-CoA:acetate CoA-transferase: QEO92_26920.
8. Succinate <=> Fumarate. Quinone + Succinate <=> Hydroquinone + Fumarate (R02164, EC 1.3.5.1). Catalysed by succinate dehydrogenase flavoprotein subunit: sdhA (QEO92_21375); succinate dehydrogenase iron-sulfur subunit: QEO92_21365; succinate dehydrogenase cytochrome b subunit: sdhC (QEO92_21385); succinate dehydrogenase membrane anchor subunit: sdhD (QEO92_21380).
9. Fumarate <=> (S)-Malate. (S)-Malate <=> Fumarate + H2O (R01082, EC 4.2.1.2). Catalysed by fumarate hydratase, class II: fumC (QEO92_09215).
10. (S)-Malate <=> Oxaloacetate. (S)-Malate + NAD+ <=> Oxaloacetate + NADH + H+ (R00342, EC 1.1.1.37). Catalysed by malate dehydrogenase: mdh (QEO92_21350).

[Glyoxylate cycle (module M00012, complete in this genome)]
1. Acetyl-CoA + Oxaloacetate <=> Citrate. Reaction R00351 (gltA, QEO92_09970, QEO92_09980), as in step 1 of module M00009.
2. Citrate => cis-Aconitate. Reaction R01325 (acnA), as in step 2 of module M00009.
3. cis-Aconitate => Isocitrate. Reaction R01900 (acnA), as in step 2 of module M00009.
4. Isocitrate => Glyoxylate. Isocitrate <=> Succinate + Glyoxylate (R00479, EC 4.1.3.1). Catalysed by isocitrate/methylisocitrate lyase: aceA (QEO92_01705).
5. Acetyl-CoA + Glyoxylate <=> (S)-Malate. (S)-Malate + CoA <=> Acetyl-CoA + H2O + Glyoxylate (R00472, EC 2.3.3.9). Catalysed by malate synthase: QEO92_23840.
6. (S)-Malate <=> Oxaloacetate. Reaction R00342 (mdh), as in step 10 of module M00009.

[Entner-Doudoroff pathway, glucose-6P => glyceraldehyde-3P + pyruvate (module M00008, complete in this genome)]
1. beta-D-Glucose 6-phosphate => D-Glucono-1,5-lactone 6-phosphate. Reaction R02736 (zwf), as in step 1 of module M00004.
2. D-Glucono-1,5-lactone 6-phosphate => 6-Phospho-D-gluconate. Reaction R02035 (pgl), as in step 2 of module M00004.
3. 6-Phospho-D-gluconate => 2-Dehydro-3-deoxy-6-phospho-D-gluconate. 6-Phospho-D-gluconate <=> 2-Dehydro-3-deoxy-6-phospho-D-gluconate + H2O (R02036, EC 4.2.1.12). Catalysed by phosphogluconate dehydratase: edd (QEO92_01655).
4. 2-Dehydro-3-deoxy-6-phospho-D-gluconate <=> D-Glyceraldehyde 3-phosphate + Pyruvate (R05605, EC 4.1.2.14). Catalysed by 2-dehydro-3-deoxyphosphogluconate aldolase / (4S)-4-hydroxy-2-oxoglutarate aldolase: QEO92_27140.

[Glycine cleavage system (module M00621, complete in this genome)]
1. Glycine + Lipoylprotein <=> [Protein]-S8-aminomethyldihydrolipoyllysine + CO2 (R03425, EC 1.4.4.2). Catalysed by glycine cleavage system P protein (glycine dehydrogenase): gcvP (QEO92_10315).
2. [Protein]-S8-aminomethyldihydrolipoyllysine + Tetrahydrofolate <=> Dihydrolipoylprotein + 5,10-Methylenetetrahydrofolate + Ammonia (R04125, EC 2.1.2.10). Catalysed by glycine cleavage system T protein (aminomethyltransferase): gcvT (QEO92_10305).
3. Dihydrolipoylprotein => Lipoylprotein. Dihydrolipoylprotein + NAD+ <=> Lipoylprotein + NADH + H+ (R03815, EC 1.8.1.4). Catalysed by dihydrolipoyl dehydrogenase: lpdA.
4. From the substrate of step 2: Glycine + Tetrahydrofolate => Ammonia + 5,10-Methylenetetrahydrofolate. Glycine + Tetrahydrofolate + NAD+ <=> 5,10-Methylenetetrahydrofolate + Ammonia + CO2 + NADH + H+ (R01221, EC 1.4.1.27). Catalysed by glycine cleavage system P protein (glycine dehydrogenase): gcvP; dihydrolipoyl dehydrogenase: lpdA; glycine cleavage system T protein (aminomethyltransferase): gcvT; glycine cleavage system H protein: gcvH (QEO92_10310).

[Serine biosynthesis, glycerate-3P => serine (module M00020, complete in this genome)]
1. 3-Phospho-D-glycerate => 3-Phosphonooxypyruvate. 3-Phospho-D-glycerate + NAD+ <=> 3-Phosphonooxypyruvate + NADH + H+ (R01513, EC 1.1.1.95). Catalysed by D-3-phosphoglycerate dehydrogenase / 2-oxoglutarate reductase: serA (QEO92_16280), QEO92_22295.
2. 3-Phosphonooxypyruvate => O-Phospho-L-serine. O-Phospho-L-serine + 2-Oxoglutarate <=> 3-Phosphonooxypyruvate + L-Glutamate (R04173, EC 2.6.1.52). Catalysed by phosphoserine aminotransferase: QEO92_16285.
3. O-Phospho-L-serine => L-Serine. O-Phospho-L-serine + H2O <=> L-Serine + Orthophosphate (R00582, EC 3.1.3.3). Catalysed by phosphoserine phosphatase: serB (QEO92_10875).

[Propanoyl-CoA metabolism, propanoyl-CoA => succinyl-CoA (module M00741, complete in this genome)]
1. Propanoyl-CoA => (S)-Methylmalonyl-CoA. ATP + Propanoyl-CoA + HCO3- <=> ADP + Orthophosphate + (S)-Methylmalonyl-CoA (R01859, EC 6.4.1.3). Catalysed by propionyl-CoA carboxylase alpha subunit: QEO92_24970; propionyl-CoA carboxylase beta subunit: QEO92_24955.
2. (S)-Methylmalonyl-CoA => (R)-Methylmalonyl-CoA. (R)-Methylmalonyl-CoA <=> (S)-Methylmalonyl-CoA (R02765, EC 5.1.99.1). Catalysed by methylmalonyl-CoA/ethylmalonyl-CoA epimerase: mce (QEO92_06610).
3. (R)-Methylmalonyl-CoA <=> Succinyl-CoA (R00833, EC 5.4.99.2). Catalysed by methylmalonyl-CoA mutase: scpA (QEO92_24975).

[Cysteine biosynthesis, serine => cysteine (module M00021, complete in this genome)]
1. L-Serine => O-Acetyl-L-serine. L-Serine + Acetyl-CoA <=> O-Acetyl-L-serine + CoA (R00586, EC 2.3.1.30). Catalysed by serine O-acetyltransferase: cysE (QEO92_08575).
2. O-Acetyl-L-serine + Hydrogen sulfide => L-Cysteine. O-Acetyl-L-serine + Hydrogen sulfide <=> L-Cysteine + Acetate (R00897, EC 2.5.1.47). Catalysed by cysteine synthase: QEO92_07080, QEO92_07820, cysK (QEO92_26725).

[CAM (Crassulacean acid metabolism), light (module M00169, complete in this genome)]
1. (S)-Malate <=> Pyruvate + CO2. (S)-Malate + NADP+ <=> Pyruvate + CO2 + NADPH + H+ (R00216, EC 1.1.1.40). Catalysed by malate dehydrogenase (oxaloacetate-decarboxylating)(NADP+): QEO92_00130, QEO92_09275.
2. Pyruvate => Phosphoenolpyruvate. ATP + Pyruvate + Orthophosphate <=> AMP + Phosphoenolpyruvate + Diphosphate (R00206, EC 2.7.9.1). Catalysed by pyruvate, orthophosphate dikinase: ppdK (QEO92_03075).

[Reductive citrate cycle (Arnon-Buchanan cycle) (module M00173, partly present)]
1. Acetyl-CoA <=> Pyruvate. Reaction R01196 or R10866.
2. Pyruvate => Phosphoenolpyruvate. ATP + Pyruvate + H2O <=> AMP + Phosphoenolpyruvate + Orthophosphate (R00199, EC 2.7.9.2). Catalysed by pyruvate, water dikinase: ppsA (QEO92_18495). Alternatively: Reaction R00206 (ppdK), as in step 2 of module M00169.
3. Phosphoenolpyruvate => Oxaloacetate. Reaction R00345.
- Alternative to steps 2-3: Pyruvate => Oxaloacetate. ATP + Pyruvate + HCO3- <=> ADP + Orthophosphate + Oxaloacetate (R00344, EC 6.4.1.1). Catalysed by pyruvate carboxylase: pyc (QEO92_21995).
4. Oxaloacetate <=> (S)-Malate. Reaction R00342 (mdh), as in step 10 of module M00009.
5. (S)-Malate <=> Fumarate. Reaction R01082 (fumC), as in step 9 of module M00009.
6. Fumarate <=> Succinate. Reaction R02164 (sdhA, QEO92_21365, sdhC, sdhD), as in step 8 of module M00009.
7. Succinate <=> Succinyl-CoA. Reaction R00405 (sucD, sucC), as in step 7 of module M00009.
8. Succinyl-CoA <=> 2-Oxoglutarate. Reaction R01197.
9. 2-Oxoglutarate <=> Isocitrate. Reaction R00267 (QEO92_08305), as in step 3 of module M00009.
10. Isocitrate => cis-Aconitate. Reaction R01900 (acnA), as in step 2 of module M00009.
11. cis-Aconitate => Citrate. Reaction R01325 (acnA), as in step 2 of module M00009.
12. Citrate => (3S)-Citryl-CoA. Reaction R01322.
13. (3S)-Citryl-CoA => Oxaloacetate + Acetyl-CoA. Reaction R00354.

[Formaldehyde assimilation, serine pathway (module M00346, partly present)]
1. Glycine => L-Serine. 5,10-Methylenetetrahydrofolate + Glycine + H2O <=> Tetrahydrofolate + L-Serine (R00945, EC 2.1.2.1). Catalysed by glycine hydroxymethyltransferase: glyA (QEO92_05320).
2. L-Serine => Hydroxypyruvate. Reaction R00588.
3. Hydroxypyruvate => D-Glycerate. D-Glycerate + NAD+ <=> Hydroxypyruvate + NADH + H+ (R01388, EC 1.1.1.29). Catalysed by glycerate dehydrogenase: QEO92_00495.
4. D-Glycerate => 2-Phospho-D-glycerate. D-Glycerate + ATP <=> 2-Phospho-D-glycerate + ADP (R08572, EC 2.7.1.165). Catalysed by glycerate 2-kinase: QEO92_29840.
5. 2-Phospho-D-glycerate <=> Phosphoenolpyruvate. Reaction R00658 (eno), as in step 9 of module M00001.
6. Phosphoenolpyruvate => Oxaloacetate. Reaction R00345.
7. Oxaloacetate <=> (S)-Malate. Reaction R00342 (mdh), as in step 10 of module M00009.
8. (S)-Malate => L-Malyl-CoA. Reaction R01256.
9. L-Malyl-CoA <=> Glyoxylate. Reaction R00473.
10. Glyoxylate => Glycine. Reaction R00588.

[Further reactions]
- Acetyl-CoA => Malonyl-CoA. ATP + Acetyl-CoA + HCO3- <=> ADP + Orthophosphate + Malonyl-CoA (R00742, EC 6.4.1.2). Catalysed by acetyl-CoA carboxylase, biotin carboxylase subunit: accC (QEO92_06845); acetyl-CoA carboxylase carboxyl transferase subunit alpha: QEO92_20800; acetyl-CoA carboxylase carboxyl transferase subunit beta: accD (QEO92_23690); acetyl-CoA carboxylase biotin carboxyl carrier protein: accB (QEO92_06850).
- 3-Hydroxypropionyl-CoA => Propenoyl-CoA. 3-Hydroxypropionyl-CoA <=> Propenoyl-CoA + H2O (R03045, EC 4.2.1.17). Catalysed by 3-hydroxyacyl-CoA dehydrogenase / enoyl-CoA hydratase / 3-hydroxybutyryl-CoA epimerase: QEO92_01050.
- Crotonoyl-CoA <=> (S)-3-Hydroxybutanoyl-CoA. (S)-3-Hydroxybutanoyl-CoA <=> Crotonoyl-CoA + H2O (R03026, EC 4.2.1.150, 4.2.1.17). Catalysed by short-chain-enoyl-CoA hydratase: QEO92_31215, QEO92_33110; 3-hydroxyacyl-CoA dehydrogenase / enoyl-CoA hydratase / 3-hydroxybutyryl-CoA epimerase: QEO92_01050.
- (S)-3-Hydroxybutanoyl-CoA <=> Acetoacetyl-CoA. (S)-3-Hydroxybutanoyl-CoA + NAD+ <=> Acetoacetyl-CoA + NADH + H+ (R01975, EC 1.1.1.35). Catalysed by 3-hydroxyacyl-CoA dehydrogenase / enoyl-CoA hydratase / 3-hydroxybutyryl-CoA epimerase: QEO92_01050; 3-hydroxyacyl-CoA dehydrogenase: QEO92_22485, QEO92_22835.
- Acetoacetyl-CoA <=> Acetyl-CoA. 2 Acetyl-CoA <=> CoA + Acetoacetyl-CoA (R00238, EC 2.3.1.9). Catalysed by acetyl-CoA C-acetyltransferase: QEO92_01045, QEO92_21940, QEO92_22100.
- Acetoacetyl-CoA <=> (R)-3-Hydroxybutanoyl-CoA. (R)-3-Hydroxybutanoyl-CoA + NADP+ <=> Acetoacetyl-CoA + NADPH + H+ (R01977, EC 1.1.1.36). Catalysed by acetoacetyl-CoA reductase: QEO92_21935.
- (2S)-Ethylmalonyl-CoA <=> (2R)-Ethylmalonyl-CoA (R09979, EC 5.1.99.1). Catalysed by methylmalonyl-CoA/ethylmalonyl-CoA epimerase: mce.
- D-Ribulose 1,5-bisphosphate => 2-Phosphoglycolate + 3-Phospho-D-glycerate. D-Ribulose 1,5-bisphosphate + Oxygen <=> 3-Phospho-D-glycerate + 2-Phosphoglycolate (R03140, EC 4.1.1.39). Catalysed by ribulose-bisphosphate carboxylase large chain: QEO92_19150; ribulose-bisphosphate carboxylase small chain: QEO92_19145.
- CO2 <=> Formylmethanofuran. Formylmethanofuran + 2 Oxidized ferredoxin + H2O <=> Methanofuran + 2 Reduced ferredoxin + CO2 + 2 H+ (R03015, EC 1.2.7.12). Catalysed by formylmethanofuran dehydrogenase subunit A: QEO92_19190; formylmethanofuran dehydrogenase subunit B: QEO92_19195; formylmethanofuran dehydrogenase subunit C: QEO92_19180.
- Formylmethanofuran => 5-Formyl-5,6,7,8-tetrahydromethanopterin. Formylmethanofuran + 5,6,7,8-Tetrahydromethanopterin <=> Methanofuran + 5-Formyl-5,6,7,8-tetrahydromethanopterin (R03390, EC 2.3.1.101). Catalysed by formylmethanofuran--tetrahydromethanopterin N-formyltransferase: fhcD (QEO92_19185).
- 5-Formyl-5,6,7,8-tetrahydromethanopterin <=> 5,10-Methenyltetrahydromethanopterin. 5,10-Methenyltetrahydromethanopterin + H2O <=> 5-Formyl-5,6,7,8-tetrahydromethanopterin + H+ (R03464, EC 3.5.4.27). Catalysed by methenyltetrahydromethanopterin cyclohydrolase: mch (QEO92_19220).
- Acetate <=> Acetyl phosphate. ATP + Acetate <=> ADP + Acetyl phosphate (R00315, EC 2.7.2.1). Catalysed by acetate kinase: QEO92_10930.
- Acetate => Acetyl-CoA. ATP + Acetate + CoA <=> AMP + Diphosphate + Acetyl-CoA (R00235, EC 6.2.1.1). Catalysed by acetyl-CoA synthetase: QEO92_20515, acs (QEO92_23515).
- Formate + Tetrahydrofolate => 10-Formyltetrahydrofolate. Tetrahydrofolate + Formate + ATP <=> ADP + Orthophosphate + 10-Formyltetrahydrofolate (R00943, EC 6.3.4.3). Catalysed by formate--tetrahydrofolate ligase: QEO92_12810.
- 10-Formyltetrahydrofolate => 5,10-Methenyltetrahydrofolate. 5,10-Methenyltetrahydrofolate + H2O <=> 10-Formyltetrahydrofolate + H+ (R01655, EC 3.5.4.9). Catalysed by methylenetetrahydrofolate dehydrogenase (NADP+) / methenyltetrahydrofolate cyclohydrolase: folD (QEO92_01615).
- 5,10-Methenyltetrahydrofolate => 5,10-Methylenetetrahydrofolate. 5,10-Methylenetetrahydrofolate + NADP+ <=> 5,10-Methenyltetrahydrofolate + NADPH (R01220, EC 1.5.1.5). Catalysed by methylenetetrahydrofolate dehydrogenase (NADP+) / methenyltetrahydrofolate cyclohydrolase: folD.
- 5,10-Methylenetetrahydrofolate => 5-Methyltetrahydrofolate. 5-Methyltetrahydrofolate + NAD+ <=> 5,10-Methylenetetrahydrofolate + NADH + H+ (R07168, EC 1.5.1.54). Catalysed by methylenetetrahydrofolate reductase (NADH): metF (QEO92_11350), QEO92_22215.
- Propanoyl-CoA => Propenoyl-CoA. Electron-transferring flavoprotein + Propanoyl-CoA <=> Reduced electron-transferring flavoprotein + Propenoyl-CoA (R04432, EC 1.3.8.1). Catalysed by butyryl-CoA dehydrogenase: QEO92_31205, QEO92_31370.
- 3-Oxopropanoate => Acetyl-CoA. 3-Oxopropanoate + CoA + NAD+ <=> Acetyl-CoA + CO2 + NADH + H+ (R00705, EC 1.2.1.18, 1.2.1.27). Catalysed by malonate-semialdehyde dehydrogenase (acetylating) / methylmalonate-semialdehyde dehydrogenase: QEO92_01785.
- 3-Oxopropanoate => Acetyl-CoA. 3-Oxopropanoate + CoA + NADP+ <=> Acetyl-CoA + CO2 + NADPH + H+ (R00706, EC 1.2.1.18). Catalysed by malonate-semialdehyde dehydrogenase (acetylating) / methylmalonate-semialdehyde dehydrogenase: QEO92_01785.
- Trimethylamine => 2-(Methylthio)ethanesulfonate. Trimethylamine + Coenzyme M <=> 2-(Methylthio)ethanesulfonate + Dimethylamine (R09124, EC 2.1.1.250). Catalysed by trimethylamine---corrinoid protein Co-methyltransferase: QEO92_10515, QEO92_13245.
- 2-Dehydro-3-deoxy-D-gluconate => 2-Dehydro-3-deoxy-6-phospho-D-gluconate. ATP + 2-Dehydro-3-deoxy-D-gluconate <=> ADP + 2-Dehydro-3-deoxy-6-phospho-D-gluconate (R01541, EC 2.7.1.45). Catalysed by 2-dehydro-3-deoxygluconokinase: QEO92_12950.
- Oxaloacetate => Phosphoenolpyruvate. ATP + Oxaloacetate <=> ADP + Phosphoenolpyruvate + CO2 (R00341, EC 4.1.1.49). Catalysed by phosphoenolpyruvate carboxykinase (ATP): QEO92_23760.
- D-Ribose 5-phosphate <=> 5-Phospho-alpha-D-ribose 1-diphosphate. ATP + D-Ribose 5-phosphate <=> AMP + 5-Phospho-alpha-D-ribose 1-diphosphate (R01049, EC 2.7.6.1). Catalysed by ribose-phosphate pyrophosphokinase: prs (QEO92_03155), QEO92_12495.
- (Z)-But-2-ene-1,2,3-tricarboxylate <=> (2S,3R)-3-Hydroxybutane-1,2,3-tricarboxylate. (2S,3R)-3-Hydroxybutane-1,2,3-tricarboxylate <=> (Z)-But-2-ene-1,2,3-tricarboxylate + H2O (R04425, EC 4.2.1.99). Catalysed by aconitate hydratase A / 2-methylisocitrate dehydratase: acnA.
- Pyruvate => Acetyl-CoA. Pyruvate + CoA + NAD+ <=> Acetyl-CoA + CO2 + NADH + H+ (R00209, EC 1.2.1.104). Catalysed by pyruvate dehydrogenase E1 component subunit alpha: pdhA (QEO92_08755); pyruvate dehydrogenase E1 component subunit beta: QEO92_08760; pyruvate dehydrogenase E1 component: QEO92_31555; dihydrolipoyl dehydrogenase: lpdA; pyruvate dehydrogenase E2 component (dihydrolipoyllysine-residue acetyltransferase): QEO92_08765.
- Butanoyl-CoA => Crotonoyl-CoA. Butanoyl-CoA + FAD <=> FADH2 + Crotonoyl-CoA (R01175, EC 1.3.8.1). Catalysed by butyryl-CoA dehydrogenase: QEO92_31205, QEO92_31370.
- (S)-3-Hydroxybutanoyl-CoA <=> Acetoacetyl-CoA. (S)-3-Hydroxybutanoyl-CoA + NADP+ <=> Acetoacetyl-CoA + NADPH + H+ (R01976, EC 1.1.1.157). Catalysed by 3-hydroxybutyryl-CoA dehydrogenase: QEO92_20605, paaC (QEO92_33120).
- 2-Oxoglutarate => Succinyl-CoA. 2-Oxoglutarate + CoA + NAD+ <=> Succinyl-CoA + CO2 + NADH + H+ (R08549, EC 1.2.1.105). Catalysed by 2-oxoglutarate dehydrogenase E1 component: QEO92_21335; dihydrolipoyl dehydrogenase: lpdA; 2-oxoglutarate dehydrogenase E2 component (dihydrolipoamide succinyltransferase): odhB.
- alpha-D-Glucose 6-phosphate <=> beta-D-Fructose 6-phosphate (R02740, EC 5.3.1.9). Catalysed by glucose-6-phosphate isomerase: pgi.
- L-Serine => Ammonia + Pyruvate. L-Serine <=> Pyruvate + Ammonia (R00220, EC 4.3.1.17, 4.3.1.19). Catalysed by L-serine dehydratase: QEO92_10145; threonine dehydratase: ilvA (QEO92_07720), QEO92_12915, eutB (QEO92_19415), QEO92_22025, QEO92_26745.
- Ammonia => Carbamoyl phosphate. ATP + Ammonia + HCO3- <=> ADP + Carbamoyl phosphate + H2O (R00150, EC 2.7.2.2). Catalysed by carbamate kinase: arcC (QEO92_18515).
- Formylmethanofuran => Formate. Formylmethanofuran + H2O <=> Formate + Methanofuran (R08060, EC 1.2.7.12). Catalysed by formylmethanofuran dehydrogenase subunit A: QEO92_19190; formylmethanofuran dehydrogenase subunit B: QEO92_19195; formylmethanofuran dehydrogenase subunit C: QEO92_19180.
- Formate => CO2. Formate + NAD+ <=> H+ + CO2 + NADH (R00519, EC 1.17.1.9). Catalysed by formate dehydrogenase major subunit: fdhF (QEO92_21215), fdnG (QEO92_22795); formate dehydrogenase iron-sulfur subunit: QEO92_21220, fdxH (QEO92_22790); formate dehydrogenase subunit delta: QEO92_21205; formate dehydrogenase subunit gamma: QEO92_21225, QEO92_22785.
- 5,10-Methylenetetrahydromethanopterin => 5,10-Methenyltetrahydromethanopterin. 5,10-Methylenetetrahydromethanopterin + NADP+ <=> 5,10-Methenyltetrahydromethanopterin + NADPH (R08059, EC 1.5.1.-). Catalysed by methylene-tetrahydromethanopterin dehydrogenase: QEO92_19210.
- D-Gluconic acid => 6-Phospho-D-gluconate. ATP + D-Gluconic acid <=> ADP + 6-Phospho-D-gluconate (R01737, EC 2.7.1.12). Catalysed by gluconokinase: QEO92_01810.
- Formaldehyde => Formate. S-Formylglutathione + H2O <=> Formate + Glutathione (R00527, EC 3.1.2.12). Catalysed by S-formylglutathione hydrolase: fghA (QEO92_10240).
- Formaldehyde => Formate. S-(Hydroxymethyl)glutathione + NAD+ <=> S-Formylglutathione + NADH + H+ (R06983, EC 1.1.1.284). Catalysed by S-(hydroxymethyl)glutathione dehydrogenase / alcohol dehydrogenase: QEO92_10215.
- Formaldehyde => 5,10-Methylenetetrahydromethanopterin. 5,6,7,8-Tetrahydromethanopterin + Formaldehyde <=> 5,10-Methylenetetrahydromethanopterin + H2O (R08058, EC 4.2.1.147). Catalysed by 5,6,7,8-tetrahydromethanopterin hydro-lyase: fae (QEO92_19235).
- Formamide => Formate + Ammonia. Formamide + H2O <=> Formate + Ammonia (R00524, EC 3.5.1.49). Catalysed by formamidase: QEO92_13525.
- D-Glucono-1,5-lactone => D-Gluconic acid. D-Glucono-1,5-lactone + H2O <=> D-Gluconic acid (R01519, EC 3.1.1.17). Catalysed by gluconolactonase: QEO92_20915.

[Modules complete in this genome]
- Serine biosynthesis, glycerate-3P => serine (M00020)
- Cysteine biosynthesis, serine => cysteine (M00021)
- Citrate cycle, first carbon oxidation, oxaloacetate => 2-oxoglutarate (M00010)
- Citrate cycle, second carbon oxidation, 2-oxoglutarate => oxaloacetate (M00011)
- Glyoxylate cycle (M00012)
- Glycolysis, core module involving three-carbon compounds (M00002)
- Pentose phosphate pathway (Pentose phosphate cycle) (M00004)
- PRPP biosynthesis, ribose-5P => PRPP (M00005)
- Pentose phosphate pathway, oxidative phase, glucose-6P => ribulose-5P (M00006)
- Glycolysis (Embden-Meyerhof pathway), glucose => pyruvate (M00001)
- Pentose phosphate pathway, non-oxidative phase, fructose-6P => ribose-5P (M00007)
- Entner-Doudoroff pathway, glucose-6P => glyceraldehyde-3P + pyruvate (M00008)
- Citrate cycle (TCA cycle, Krebs cycle) (M00009)
- Propanoyl-CoA metabolism, propanoyl-CoA => succinyl-CoA (M00741)
- Glycine cleavage system (M00621)
- Pyruvate oxidation, pyruvate => acetyl-CoA (M00307)
- Reductive pentose phosphate cycle (Calvin cycle) (M00165)
- CAM (Crassulacean acid metabolism), light (M00169)
